AGORA2 Propionibacterium acnes KPA171202: Pyrimidine catabolism
Organism: Propionibacterium acnes KPA171202
14 reactions and 10 genes.
Reactions are grouped by the subsystem they have in other AGORA2 strains.

reaction | equation | compartment | EC | gene rule | PMID
dCMP deaminase irreversible | dCMP + H2O + H+ => dUMP + Ammonium | cytoplasm | - | g.580.peg.1039 | -
5-Nucleotidase (dUMP) | dUMP + H2O => Deoxyuridine + phosphate | cytoplasm | 3.1.3.5, 3.1.3.89 | g.580.peg.1280 | -
dCTP aminohydrolase (dUMP-forming) | dCTP + 2 H2O => dUMP + Ammonium + Diphosphate | cytoplasm | - | g.580.peg.325 | -
NAD dependent dihydoorotic acid dehydrogenase | (S)-dihydroorotate + NAD+ => H+ + NADH + Orotate | cytoplasm | - | 267747.3.1036_10.peg or 267747.3.1037_11.peg | -
DUTP Diphosphatase | dUTP + H2O => dUMP + H+ + Diphosphate | cytoplasm | 3.6.1.-, 3.6.1.23, 3.6.1.9 | g.580.peg.423 or g.580.peg.1970 | -
5-Nucleotidase (dCMP) | dCMP + H2O => Deoxycytidine + phosphate | cytoplasm | 3.1.3.5, 3.1.3.89 | g.580.peg.1280 | -
Deoxycytidine Deaminase | Deoxycytidine + H2O + H+ => Deoxyuridine + Ammonium | cytoplasm | 3.5.4.5 | g.580.peg.325 or g.580.peg.278 | -
5-Nucleotidase (CMP) | CMP + H2O => Cytidine + phosphate | cytoplasm | 3.1.3.5, 3.1.3.91 | g.580.peg.1280 | -
Cytidine Deaminase | Cytidine + H2O + H+ => Ammonium + Uridine | cytoplasm | 3.5.4.5 | g.580.peg.325 or g.580.peg.278 | -
Pyrimidine-Nucleoside Phosphorylase (Uracil) | phosphate + Uridine <=> alpha-D-Ribose 1-phosphate + uracil | cytoplasm | 2.4.2.2, 2.4.2.3 | g.580.peg.883 | -
pyrimidine-nucleoside phosphorylase (cytosine) | cytosine + alpha-D-Ribose 1-phosphate => Cytidine + phosphate | cytoplasm | 2.4.2.2 | g.580.peg.883 | -
5-Nucleotidase (dTMP) | dTMP + H2O => phosphate + Thymidine | cytoplasm | 3.1.3.35, 3.1.3.5, 3.1.3.89 | g.580.peg.1280 | -
P1,P4-Bis(5-nucleosyl)-tetraphosphate nucleotidohydrolase | H2O + P1,P4-Bis(5-uridyl) tetraphosphate; UppppU <=> 2 H+ + UMP + UTP | cytoplasm | 3.6.1.17 | g.580.peg.876 | -
5-Nucleotidase (UMP) | H2O + UMP => phosphate + Uridine | cytoplasm | 3.1.3.5 | g.580.peg.1280 | -

Genes: g.580.peg.325, g.580.peg.278, g.580.peg.1039, 267747.3.1036_10.peg, 267747.3.1037_11.peg, g.580.peg.423, g.580.peg.1970, g.580.peg.1280, g.580.peg.883, g.580.peg.876